Glycerophospholipid Metabolism in an organism or community that the file does not name (part 1 of 2)
Subsystem of iECD_1391 (hscotthinton/COBRA-Matlab_Metabolic_Modeling_Course), a genome-scale metabolic model of an organism or community that the file does not name. It holds 246 reactions and 24 genes.

reaction | equation | compartment | EC | gene rule | PMID
acyl-(acyl carrier protein):phosphate acyltransferase (C12:0) | Phosphate + H+ + Dodecanoyl-ACP (n-C12:0ACP) → acyl carrier protein + Dodecanoly-phosphate (n-C12:0) | cytoplasm | - | ECD_01090 and ECD_01086 | -
acyl-phosphate:glycerol-3-phosphate acyltransferase (C12:0) | Glycerol 3-phosphate + Dodecanoly-phosphate (n-C12:0) → 1-dodecanoyl-sn-glycerol 3-phosphate + Phosphate + H+ | cytoplasm | - | ECD_02929 | -
1-tetradecanoyl-sn-glycerol 3-phosphate O-acyltransferase (n-C12:0) | 1-dodecanoyl-sn-glycerol 3-phosphate + Dodecanoyl-ACP (n-C12:0ACP) → acyl carrier protein + 1,2-didodecanoyl-sn-glycerol 3-phosphate | cytoplasm | 2.3.1.51 | ECD_02890 | -
CDP-diacylglycerol synthetase (n-C12:0) | CTP + H+ + 1,2-didodecanoyl-sn-glycerol 3-phosphate → Diphosphate + CDP-1,2-didodecanoylglycerol | cytoplasm | 2.7.7.41 | ECD_00173 | -
CDP-Diacylglycerol pyrophostatase (n-C12:0) | H2O + CDP-1,2-didodecanoylglycerol → CMP + 1,2-didodecanoyl-sn-glycerol 3-phosphate + 2 H+ | cytoplasm | 3.6.1.26 | ECD_03803 | -
Phosphatidate phosphatase (n-C12:0) | 1,2-didodecanoyl-sn-glycerol 3-phosphate + H2O → 1,2-Diacyl-sn-glycerol (didodecanoyl, n-C12:0) + Phosphate | cytoplasm | - | ECD_01255 | -
diacylglycerol kinase (n-C12:0) | ATP + 1,2-Diacyl-sn-glycerol (didodecanoyl, n-C12:0) → ADP + 1,2-didodecanoyl-sn-glycerol 3-phosphate + H+ | cytoplasm | - | ECD_03914 | -
Phosphatidylglycerol synthase (n-C12:0) | Glycerol 3-phosphate + CDP-1,2-didodecanoylglycerol → CMP + Phosphatidylglycerophosphate (didodecanoyl, n-C12:0) + H+ | cytoplasm | 2.7.8.5 | ECD_01877 | -
phosphatidylglycerol phosphate phosphatase (n-C14:0) | H2O + Phosphatidylglycerophosphate (didodecanoyl, n-C12:0) → Phosphatidylglycerol (didodecanoyl, n-C12:0) + Phosphate | cytoplasm | 3.1.3.27 | ECD_01255 or ECD_00366 | -
Lysophospholipase L2 (acyltransferase, 2-acyl-glycerophosphoethanolamine, n-C12:0) | Phosphatidylglycerol (didodecanoyl, n-C12:0) + 2-Acyl-sn-glycero-3-phosphoethanolamine (n-C12:0) → sn-Glycero-3-phosphoethanolamine + acyl phosphatidylglycerol (n-C12:0) | cytoplasm | - | ECD_03704 | -
Glycerophosphodiester phosphodiesterase (Glycerophosphoethanolamine) | sn-Glycero-3-phosphoethanolamine + H2O → Glycerol 3-phosphate + Ethanolamine + H+ | cytoplasm | 3.1.4.2, 3.1.4.46 | ECD_03298 | -
acyl-phosphate:glycerol-3-phosphate acyltransferase (C14:0) | Glycerol 3-phosphate + Tetradecanoyl-phosphate (n-C14:0) → 1-tetradecanoyl-sn-glycerol 3-phosphate + Phosphate + H+ | cytoplasm | - | ECD_02929 | -
1-tetradecanoyl-sn-glycerol 3-phosphate O-acyltransferase (n-C14:0) | 1-tetradecanoyl-sn-glycerol 3-phosphate + Myristoyl-ACP (n-C14:0ACP) → 1,2-ditetradecanoyl-sn-glycerol 3-phosphate + acyl carrier protein | cytoplasm | 2.3.1.51 | ECD_02890 | -
CDP-diacylglycerol synthetase (n-C14:0) | 1,2-ditetradecanoyl-sn-glycerol 3-phosphate + CTP + H+ → Diphosphate + CDP-1,2-ditetradecanoylglycerol | cytoplasm | 2.7.7.41 | ECD_00173 | -
CDP-Diacylglycerol pyrophostatase (n-C14:0) | CDP-1,2-ditetradecanoylglycerol + H2O → 1,2-ditetradecanoyl-sn-glycerol 3-phosphate + CMP + 2 H+ | cytoplasm | 3.6.1.26 | ECD_03803 | -
Phosphatidate phosphatase (n-C14:0) | 1,2-ditetradecanoyl-sn-glycerol 3-phosphate + H2O → 1,2-Diacyl-sn-glycerol (ditetradecanoyl, n-C14:0) + Phosphate | cytoplasm | - | ECD_01255 | -
diacylglycerol kinase (n-C14:0) | ATP + 1,2-Diacyl-sn-glycerol (ditetradecanoyl, n-C14:0) → 1,2-ditetradecanoyl-sn-glycerol 3-phosphate + ADP + H+ | cytoplasm | - | ECD_03914 | -
Phosphatidylglycerol synthase (n-C14:0) | Glycerol 3-phosphate + CDP-1,2-ditetradecanoylglycerol → CMP + H+ + Phosphatidylglycerophosphate (ditetradecanoyl, n-C14:0) | cytoplasm | - | ECD_01877 | -
phosphatidylglycerol phosphate phosphatase (n-C14:0) | H2O + Phosphatidylglycerophosphate (ditetradecanoyl, n-C14:0) → Phosphatidylglycerol (ditetradecanoyl, n-C14:0) + Phosphate | cytoplasm | - | ECD_01255 or ECD_00366 | -
Lysophospholipase L2 (acyltransferase, 2-acyl-glycerophosphoethanolamine, n-C14:0) | Phosphatidylglycerol (ditetradecanoyl, n-C14:0) + 2-Acyl-sn-glycero-3-phosphoethanolamine (n-C14:0) → sn-Glycero-3-phosphoethanolamine + acyl phosphatidylglycerol (n-C14:0) | cytoplasm | - | ECD_03704 | -
Lysophospholipase L2 (acyltransferase, 2-acyl-glycerophosphoglycerol, n-C14:0) | Phosphatidylglycerol (ditetradecanoyl, n-C14:0) + 2-Acyl-sn-glycero-3-phosphoglycerol (n-C14:0) → acyl phosphatidylglycerol (n-C14:0) + Glycerophosphoglycerol | cytoplasm | - | ECD_03704 | -
Glycerophosphodiester phosphodiesterase (Glycerophosphoglycerol) | Glycerophosphoglycerol + H2O → Glycerol 3-phosphate + Glycerol + H+ | cytoplasm | 3.1.4.46 | ECD_03298 | -
acyl-phosphate:glycerol-3-phosphate acyltransferase (C14:1) | Tetradecanoyl-phosphate (n-C14:1) + Glycerol 3-phosphate → Phosphate + 1-tetradec-7-enoyl-sn-glycerol 3-phosphate + H+ | cytoplasm | - | ECD_02929 | -
1-tetradec-7-enoyl-sn-glycerol 3-phosphate O-acyltransferase (n-C14:1) | 1-tetradec-7-enoyl-sn-glycerol 3-phosphate + cis-tetradec-7-enoyl-[acyl-carrier protein] (n-C14:1) → 1,2-ditetradec-7-enoyl-sn-glycerol 3-phosphate + acyl carrier protein | cytoplasm | 2.3.1.51 | ECD_02890 | -
CDP-diacylglycerol synthetase (n-C14:1) | 1,2-ditetradec-7-enoyl-sn-glycerol 3-phosphate + CTP + H+ → CDP-1,2-ditetradec-7-enoylglycerol + Diphosphate | cytoplasm | 2.7.7.41 | ECD_00173 | -
CDP-Diacylglycerol pyrophostatase (n-C14:1) | CDP-1,2-ditetradec-7-enoylglycerol + H2O → CMP + 1,2-ditetradec-7-enoyl-sn-glycerol 3-phosphate + 2 H+ | cytoplasm | 3.6.1.26 | ECD_03803 | -
Phosphatidate phosphatase (n-C14:1) | H2O + 1,2-ditetradec-7-enoyl-sn-glycerol 3-phosphate → 1,2-Diacyl-sn-glycerol (ditetradec-7-enoyl, n-C14:1) + Phosphate | cytoplasm | - | ECD_01255 | -
diacylglycerol kinase (n-C14:1) | ATP + 1,2-Diacyl-sn-glycerol (ditetradec-7-enoyl, n-C14:1) → ADP + 1,2-ditetradec-7-enoyl-sn-glycerol 3-phosphate + H+ | cytoplasm | - | ECD_03914 | -
Phosphatidylglycerol synthase (n-C14:1) | CDP-1,2-ditetradec-7-enoylglycerol + Glycerol 3-phosphate → Phosphatidylglycerophosphate (ditetradec-7-enoyl, n-C14:1) + CMP + H+ | cytoplasm | - | ECD_01877 | -
phosphatidylglycerol phosphate phosphatase (n-C14:1) | H2O + Phosphatidylglycerophosphate (ditetradec-7-enoyl, n-C14:1) → Phosphate + Phosphatidylglycerol (ditetradec-7-enoyl, n-C14:1) | cytoplasm | - | ECD_01255 or ECD_00366 | -
Lysophospholipase L2 (acyltransferase, 2-acyl-glycerophosphoethanolamine, n-C14:1) | 2-Acyl-sn-glycero-3-phosphoethanolamine (n-C14:1) + Phosphatidylglycerol (ditetradec-7-enoyl, n-C14:1) → sn-Glycero-3-phosphoethanolamine + acyl phosphatidylglycerol (n-C14:1) | cytoplasm | - | ECD_03704 | -
Lysophospholipase L2 (acyltransferase, 2-acyl-glycerophosphoglycerol, n-C14:1) | Phosphatidylglycerol (ditetradec-7-enoyl, n-C14:1) + 2-Acyl-sn-glycero-3-phosphoglycerol (n-C14:1) → acyl phosphatidylglycerol (n-C14:1) + Glycerophosphoglycerol | cytoplasm | - | ECD_03704 | -
Phosphatidylserine syntase (n-C14:1) | CDP-1,2-ditetradec-7-enoylglycerol + L-Serine → CMP + phosphatidylserine (ditetradec-7-enoyl, n-C14:1) + H+ | cytoplasm | - | ECD_02479 | -
Phosphatidylserine decarboxylase (n-C14:1) | phosphatidylserine (ditetradec-7-enoyl, n-C14:1) + H+ → phosphatidylethanolamine (ditetradec-7-enoyl, n-C14:1) + CO2 | cytoplasm | - | ECD_04030 | -
acyl-phosphate:glycerol-3-phosphate acyltransferase (C16:0) | Hexadecanoyl-phosphate (n-C16:0) + Glycerol 3-phosphate → 1-hexadecanoyl-sn-glycerol 3-phosphate + Phosphate + H+ | cytoplasm | - | ECD_02929 | -
1-hexadecanoyl-sn-glycerol 3-phosphate O-acyltransferase (n-C16:0) | 1-hexadecanoyl-sn-glycerol 3-phosphate + Palmitoyl-ACP (n-C16:0ACP) → 1,2-dihexadecanoyl-sn-glycerol 3-phosphate + acyl carrier protein | cytoplasm | 2.3.1.51 | ECD_02890 | -
CDP-diacylglycerol synthetase (n-C16:0) | 1,2-dihexadecanoyl-sn-glycerol 3-phosphate + H+ + CTP → Diphosphate + CDP-1,2-dihexadecanoylglycerol | cytoplasm | 2.7.7.41 | ECD_00173 | -
CDP-Diacylglycerol pyrophostatase (n-C16:0) | CDP-1,2-dihexadecanoylglycerol + H2O → CMP + 1,2-dihexadecanoyl-sn-glycerol 3-phosphate + 2 H+ | cytoplasm | 3.6.1.26 | ECD_03803 | -
Phosphatidate phosphatase (n-C16:0) | 1,2-dihexadecanoyl-sn-glycerol 3-phosphate + H2O → Phosphate + 1,2-Diacyl-sn-glycerol (dihexadecanoyl, n-C16:0) | cytoplasm | 3.1.3.4 | ECD_01255 | -
diacylglycerol kinase (n-C16:0) | ATP + 1,2-Diacyl-sn-glycerol (dihexadecanoyl, n-C16:0) → ADP + 1,2-dihexadecanoyl-sn-glycerol 3-phosphate + H+ | cytoplasm | 2.7.1.107 | ECD_03914 | -
Phosphatidylglycerol synthase (n-C16:0) | Glycerol 3-phosphate + CDP-1,2-dihexadecanoylglycerol → Phosphatidylglycerophosphate (dihexadecanoyl, n-C16:0) + CMP + H+ | cytoplasm | 2.7.8.5 | ECD_01877 | -
phosphatidylglycerol phosphate phosphatase (n-C16:0) | Phosphatidylglycerophosphate (dihexadecanoyl, n-C16:0) + H2O → Phosphate + Phosphatidylglycerol (dihexadecanoyl, n-C16:0) | cytoplasm | 3.1.3.27 | ECD_00366 or ECD_01255 | -
Lysophospholipase L2 (acyltransferase, 2-acyl-glycerophosphoethanolamine, n-C16:0) | 2-Acyl-sn-glycero-3-phosphoethanolamine (n-C16:0) + Phosphatidylglycerol (dihexadecanoyl, n-C16:0) → sn-Glycero-3-phosphoethanolamine + acyl phosphatidylglycerol (n-C16:0) | cytoplasm | - | ECD_03704 | -
Lysophospholipase L2 (acyltransferase, 2-acyl-glycerophosphoglycerol, n-C16:0) | 2-Acyl-sn-glycero-3-phosphoglycerol (n-C16:0) + Phosphatidylglycerol (dihexadecanoyl, n-C16:0) → Glycerophosphoglycerol + acyl phosphatidylglycerol (n-C16:0) | cytoplasm | - | ECD_03704 | -
Phosphatidylserine syntase (n-C16:0) | CDP-1,2-dihexadecanoylglycerol + L-Serine → phosphatidylserine (dihexadecanoyl, n-C16:0) + CMP + H+ | cytoplasm | 2.7.8.8 | ECD_02479 | -
Phosphatidylserine decarboxylase (n-C16:0) | phosphatidylserine (dihexadecanoyl, n-C16:0) + H+ → phosphatidylethanolamine (dihexadecanoyl, n-C16:0) + CO2 | cytoplasm | 4.1.1.65 | ECD_04030 | -
acyl-phosphate:glycerol-3-phosphate acyltransferase (C16:1) | Hexadecanoyl-phosphate (n-C16:1) + Glycerol 3-phosphate → 1-hexadec-9-enoyl-sn-glycerol 3-phosphate + H+ + Phosphate | cytoplasm | - | ECD_02929 | -
1-hexadec-7-enoyl-sn-glycerol 3-phosphate O-acyltransferase (n-C16:1) | cis-hexadec-9-enoyl-[acyl-carrier protein] (n-C16:1) + 1-hexadec-9-enoyl-sn-glycerol 3-phosphate → 1,2-dihexadec-9-enoyl-sn-glycerol 3-phosphate + acyl carrier protein | cytoplasm | 2.3.1.51 | ECD_02890 | -
CDP-diacylglycerol synthetase (n-C16:1) | 1,2-dihexadec-9-enoyl-sn-glycerol 3-phosphate + CTP + H+ → CDP-1,2-dihexadec-9-enoylglycerol + Diphosphate | cytoplasm | 2.7.7.41 | ECD_00173 | -
CDP-Diacylglycerol pyrophostatase (n-C16:1) | CDP-1,2-dihexadec-9-enoylglycerol + H2O → 1,2-dihexadec-9-enoyl-sn-glycerol 3-phosphate + CMP + 2 H+ | cytoplasm | 3.6.1.26 | ECD_03803 | -
Phosphatidate phosphatase (n-C16:1) | 1,2-dihexadec-9-enoyl-sn-glycerol 3-phosphate + H2O → Phosphate + 1,2-Diacyl-sn-glycerol (dihexadec-9-enoyl, n-C16:1) | cytoplasm | - | ECD_01255 | -
diacylglycerol kinase (n-C16:1) | ATP + 1,2-Diacyl-sn-glycerol (dihexadec-9-enoyl, n-C16:1) → 1,2-dihexadec-9-enoyl-sn-glycerol 3-phosphate + ADP + H+ | cytoplasm | - | ECD_03914 | -
Phosphatidylglycerol synthase (n-C16:1) | CDP-1,2-dihexadec-9-enoylglycerol + Glycerol 3-phosphate → Phosphatidylglycerophosphate (dihexadec-9-enoyl, n-C16:1) + CMP + H+ | cytoplasm | 2.7.8.5 | ECD_01877 | -
phosphatidylglycerol phosphate phosphatase (n-C16:1) | Phosphatidylglycerophosphate (dihexadec-9-enoyl, n-C16:1) + H2O → Phosphatidylglycerol (dihexadec-9-enoyl, n-C16:1) + Phosphate | cytoplasm | 3.1.3.27 | ECD_01255 or ECD_00366 | -
cyclopropane fatty acid synthase (Phosphatidylglycerol, n-C16:0) | 2 S-Adenosyl-L-methionine + Phosphatidylglycerol (dihexadec-9-enoyl, n-C16:1) → 2 S-Adenosyl-L-homocysteine + cyclopropane phosphatidylglycerol (dihexadec-9,10-cyclo-anoyl, n-C16:0 cyclo) + 2 H+ | cytoplasm | 2.1.1.79 | ECD_01632 | -
Lysophospholipase L2 (acyltransferase, 2-acyl-glycerophosphoethanolamine, n-C16:1) | Phosphatidylglycerol (dihexadec-9-enoyl, n-C16:1) + 2-Acyl-sn-glycero-3-phosphoethanolamine (n-C16:1) → sn-Glycero-3-phosphoethanolamine + acyl phosphatidylglycerol (n-C16:1) | cytoplasm | - | ECD_03704 | -
Lysophospholipase L2 (acyltransferase, 2-acyl-glycerophosphoglycerol, n-C16:1) | Phosphatidylglycerol (dihexadec-9-enoyl, n-C16:1) + 2-Acyl-sn-glycero-3-phosphoglycerol (n-C16:1) → Glycerophosphoglycerol + acyl phosphatidylglycerol (n-C16:1) | cytoplasm | - | ECD_03704 | -
Phosphatidylserine syntase (n-C16:1) | CDP-1,2-dihexadec-9-enoylglycerol + L-Serine → CMP + phosphatidylserine (dihexadec-9-enoyl, n-C16:1) + H+ | cytoplasm | 2.7.8.8 | ECD_02479 | -
Phosphatidylserine decarboxylase (n-C16:1) | phosphatidylserine (dihexadec-9-enoyl, n-C16:1) + H+ → phosphatidylethanolamine (dihexadec-9enoyl, n-C16:1) + CO2 | cytoplasm | 4.1.1.65 | ECD_04030 | -
cyclopropane fatty acid synthase (Phosphatidylethanolamine, n-C16:0) | 2 S-Adenosyl-L-methionine + phosphatidylethanolamine (dihexadec-9enoyl, n-C16:1) → 2 S-Adenosyl-L-homocysteine + cyclopropane phosphatidylethanolamine (dihexadec-9,10-cyclo-anoyl, n-C16:0 cyclo) + 2 H+ | cytoplasm | 2.1.1.79 | ECD_01632 | -
acyl-phosphate:glycerol-3-phosphate acyltransferase (C18:0) | Octadecanoyl-phosphate (n-C18:0) + Glycerol 3-phosphate → 1-octadecanoyl-sn-glycerol 3-phosphate + Phosphate + H+ | cytoplasm | - | ECD_02929 | -
1-octadecanoyl-sn-glycerol 3-phosphate O-acyltransferase (n-C18:0) | Octadecanoyl-ACP (n-C18:0ACP) + 1-octadecanoyl-sn-glycerol 3-phosphate → acyl carrier protein + 1,2-dioctadecanoyl-sn-glycerol 3-phosphate | cytoplasm | 2.3.1.51 | ECD_02890 | -
CDP-diacylglycerol synthetase (n-C18:0) | H+ + CTP + 1,2-dioctadecanoyl-sn-glycerol 3-phosphate → Diphosphate + CDP-1,2-dioctadecanoylglycerol | cytoplasm | 2.7.7.41 | ECD_00173 | -
CDP-Diacylglycerol pyrophostatase (n-C18:0) | CDP-1,2-dioctadecanoylglycerol + H2O → CMP + 2 H+ + 1,2-dioctadecanoyl-sn-glycerol 3-phosphate | cytoplasm | 3.6.1.26 | ECD_03803 | -
Phosphatidate phosphatase (n-C18:0) | H2O + 1,2-dioctadecanoyl-sn-glycerol 3-phosphate → 1,2-Diacyl-sn-glycerol (dioctadecanoyl, n-C18:0) + Phosphate | cytoplasm | - | ECD_01255 | -
diacylglycerol kinase (n-C18:0) | 1,2-Diacyl-sn-glycerol (dioctadecanoyl, n-C18:0) + ATP → H+ + ADP + 1,2-dioctadecanoyl-sn-glycerol 3-phosphate | cytoplasm | - | ECD_03914 | -
Phosphatidylglycerol synthase (n-C18:0) | Glycerol 3-phosphate + CDP-1,2-dioctadecanoylglycerol → CMP + Phosphatidylglycerophosphate (dioctadecanoyl, n-C18:0) + H+ | cytoplasm | 2.7.8.5 | ECD_01877 | -
phosphatidylglycerol phosphate phosphatase (n-C18:0) | Phosphatidylglycerophosphate (dioctadecanoyl, n-C18:0) + H2O → Phosphatidylglycerol (dioctadecanoyl, n-C18:0) + Phosphate | cytoplasm | 3.1.3.27 | ECD_00366 or ECD_01255 | -
Lysophospholipase L2 (acyltransferase, 2-acyl-glycerophosphoethanolamine, n-C18:0) | 2-Acyl-sn-glycero-3-phosphoethanolamine (n-C18:0) + Phosphatidylglycerol (dioctadecanoyl, n-C18:0) → sn-Glycero-3-phosphoethanolamine + acyl phosphatidylglycerol (n-C18:0) | cytoplasm | - | ECD_03704 | -
Lysophospholipase L2 (acyltransferase, 2-acyl-glycerophosphoglycerol, n-C18:0) | Phosphatidylglycerol (dioctadecanoyl, n-C18:0) + 2-Acyl-sn-glycero-3-phosphoglycerol (n-C18:0) → Glycerophosphoglycerol + acyl phosphatidylglycerol (n-C18:0) | cytoplasm | - | ECD_03704 | -
Phosphatidylserine syntase (n-C18:0) | CDP-1,2-dioctadecanoylglycerol + L-Serine → phosphatidylserine (dioctadecanoyl, n-C18:0) + CMP + H+ | cytoplasm | 2.7.8.8 | ECD_02479 | -
Phosphatidylserine decarboxylase (n-C18:0) | phosphatidylserine (dioctadecanoyl, n-C18:0) + H+ → phosphatidylethanolamine (dioctadecanoyl, n-C18:0) + CO2 | cytoplasm | 4.1.1.65 | ECD_04030 | -
acyl-phosphate:glycerol-3-phosphate acyltransferase (C18:1) | Glycerol 3-phosphate + Octadecanoyl-phosphate (n-C18:1) → 1-octadec-11-enoyl-sn-glycerol 3-phosphate + Phosphate + H+ | cytoplasm | - | ECD_02929 | -
1-octadec-7-enoyl-sn-glycerol 3-phosphate O-acyltransferase (n-C18:1) | cis-octadec-11-enoyl-[acyl-carrier protein] (n-C18:1) + 1-octadec-11-enoyl-sn-glycerol 3-phosphate → acyl carrier protein + 1,2-dioctadec-11-enoyl-sn-glycerol 3-phosphate | cytoplasm | 2.3.1.51 | ECD_02890 | -
CDP-diacylglycerol synthetase (n-C18:1) | 1,2-dioctadec-11-enoyl-sn-glycerol 3-phosphate + CTP + H+ → Diphosphate + CDP-1,2-dioctadec-11-enoylglycerol | cytoplasm | 2.7.7.41 | ECD_00173 | -
CDP-Diacylglycerol pyrophostatase (n-C18:1) | H2O + CDP-1,2-dioctadec-11-enoylglycerol → CMP + 1,2-dioctadec-11-enoyl-sn-glycerol 3-phosphate + 2 H+ | cytoplasm | 3.6.1.26 | ECD_03803 | -
Phosphatidate phosphatase (n-C18:1) | H2O + 1,2-dioctadec-11-enoyl-sn-glycerol 3-phosphate → 1,2-Diacyl-sn-glycerol (dioctadec-11-enoyl, n-C18:1) + Phosphate | cytoplasm | - | ECD_01255 | -
diacylglycerol kinase (n-C18:1) | ATP + 1,2-Diacyl-sn-glycerol (dioctadec-11-enoyl, n-C18:1) → ADP + 1,2-dioctadec-11-enoyl-sn-glycerol 3-phosphate + H+ | cytoplasm | - | ECD_03914 | -
Phosphatidylglycerol synthase (n-C18:1) | Glycerol 3-phosphate + CDP-1,2-dioctadec-11-enoylglycerol → Phosphatidylglycerophosphate (dioctadec-11-enoyl, n-C18:1) + CMP + H+ | cytoplasm | 2.7.8.5 | ECD_01877 | -
phosphatidylglycerol phosphate phosphatase (n-C18:1) | Phosphatidylglycerophosphate (dioctadec-11-enoyl, n-C18:1) + H2O → Phosphatidylglycerol (dioctadec-11-enoyl, n-C18:1) + Phosphate | cytoplasm | 3.1.3.27 | ECD_01255 or ECD_00366 | -
cyclopropane fatty acid synthase (Phosphatidylglycerol, n-C18:0) | Phosphatidylglycerol (dioctadec-11-enoyl, n-C18:1) + 2 S-Adenosyl-L-methionine → 2 S-Adenosyl-L-homocysteine + 2 H+ + cyclopropane phosphatidylglycerol (dioctadec-11,12-cyclo-anoyl, n-C18:0 cyclo) | cytoplasm | 2.1.1.79 | ECD_01632 | -
Lysophospholipase L2 (acyltransferase, 2-acyl-glycerophosphoethanolamine, n-C18:1) | 2-Acyl-sn-glycero-3-phosphoethanolamine (n-C18:1) + Phosphatidylglycerol (dioctadec-11-enoyl, n-C18:1) → sn-Glycero-3-phosphoethanolamine + acyl phosphatidylglycerol (n-C18:1) | cytoplasm | - | ECD_03704 | -
Lysophospholipase L2 (acyltransferase, 2-acyl-glycerophosphoglycerol, n-C18:1) | Phosphatidylglycerol (dioctadec-11-enoyl, n-C18:1) + 2-Acyl-sn-glycero-3-phosphoglycerol (n-C18:1) → Glycerophosphoglycerol + acyl phosphatidylglycerol (n-C18:1) | cytoplasm | - | ECD_03704 | -
Phosphatidylserine syntase (n-C18:1) | CDP-1,2-dioctadec-11-enoylglycerol + L-Serine → phosphatidylserine (dioctadec-11-enoyl, n-C18:1) + CMP + H+ | cytoplasm | 2.7.8.8 | ECD_02479 | -
Phosphatidylserine decarboxylase (n-C18:1) | phosphatidylserine (dioctadec-11-enoyl, n-C18:1) + H+ → phosphatidylethanolamine (dioctadec-11-enoyl, n-C18:1) + CO2 | cytoplasm | 4.1.1.65 | ECD_04030 | -
cyclopropane fatty acid synthase (Phosphatidylethanolamine, n-C18:0) | 2 S-Adenosyl-L-methionine + phosphatidylethanolamine (dioctadec-11-enoyl, n-C18:1) → 2 S-Adenosyl-L-homocysteine + cyclopropane phosphatidylethanolamine (dioctadec-11,12-cyclo-anoyl, n-C18:0 cyclo) + 2 H+ | cytoplasm | 2.1.1.79 | ECD_01632 | -
glycerol-3-phosphate acyltransferase (C12:0) | Glycerol 3-phosphate + Dodecanoyl-ACP (n-C12:0ACP) → 1-dodecanoyl-sn-glycerol 3-phosphate + acyl carrier protein | cytoplasm | 2.3.1.15 | ECD_01090 and ECD_03913 | -
glycerol-3-phosphate acyltransferase (C14:0) | Glycerol 3-phosphate + Myristoyl-ACP (n-C14:0ACP) → 1-tetradecanoyl-sn-glycerol 3-phosphate + acyl carrier protein | cytoplasm | 2.3.1.15 | ECD_01090 and ECD_03913 | -
glycerol-3-phosphate acyltransferase (C14:1) | Glycerol 3-phosphate + cis-tetradec-7-enoyl-[acyl-carrier protein] (n-C14:1) → 1-tetradec-7-enoyl-sn-glycerol 3-phosphate + acyl carrier protein | cytoplasm | 2.3.1.15 | ECD_01090 and ECD_03913 | -
glycerol-3-phosphate acyltransferase (C16:0) | Glycerol 3-phosphate + Palmitoyl-ACP (n-C16:0ACP) → 1-hexadecanoyl-sn-glycerol 3-phosphate + acyl carrier protein | cytoplasm | 2.3.1.15 | ECD_01090 and ECD_03913 | -
glycerol-3-phosphate acyltransferase (C16:1) | Glycerol 3-phosphate + cis-hexadec-9-enoyl-[acyl-carrier protein] (n-C16:1) → 1-hexadec-9-enoyl-sn-glycerol 3-phosphate + acyl carrier protein | cytoplasm | 2.3.1.15 | ECD_01090 and ECD_03913 | -
glycerol-3-phosphate acyltransferase (C18:0) | Glycerol 3-phosphate + Octadecanoyl-ACP (n-C18:0ACP) → 1-octadecanoyl-sn-glycerol 3-phosphate + acyl carrier protein | cytoplasm | 2.3.1.15 | ECD_01090 and ECD_03913 | -
glycerol-3-phosphate acyltransferase (C18:1) | cis-octadec-11-enoyl-[acyl-carrier protein] (n-C18:1) + Glycerol 3-phosphate → 1-octadec-11-enoyl-sn-glycerol 3-phosphate + acyl carrier protein | cytoplasm | 2.3.1.15 | ECD_01090 and ECD_03913 | -
Phosphatidylserine syntase (n-C14:0) | CDP-1,2-ditetradecanoylglycerol + L-Serine → CMP + phosphatidylserine (ditetradecanoyl, n-C14:0) + H+ | cytoplasm | - | ECD_02479 | -
Phosphatidylserine decarboxylase (n-C14:0) | phosphatidylserine (ditetradecanoyl, n-C14:0) + H+ → phosphatidylethanolamine (ditetradecanoyl, n-C14:0) + CO2 | cytoplasm | - | ECD_04030 | -
Lysophospholipase L2 (acyltransferase, 2-acyl-glycerophosphoglycerol, n-C12:0) | Phosphatidylglycerol (didodecanoyl, n-C12:0) + 2-Acyl-sn-glycero-3-phosphoglycerol (n-C12:0) → Glycerophosphoglycerol + acyl phosphatidylglycerol (n-C12:0) | cytoplasm | - | ECD_03704 | -
Phosphatidylserine syntase (n-C12:0) | CDP-1,2-didodecanoylglycerol + L-Serine → CMP + phosphatidylserine (didodecanoyl, n-C12:0) + H+ | cytoplasm | 2.7.8.8 | ECD_02479 | -
Phosphatidylserine decarboxylase (n-C12:0) | phosphatidylserine (didodecanoyl, n-C12:0) + H+ → phosphatidylethanolamine (didodecanoyl, n-C12:0) + CO2 | cytoplasm | 4.1.1.65 | ECD_04030 | -
acylphosphatase (C12:0) | H2O + Dodecanoly-phosphate (n-C12:0) → Phosphate + Dodecanoate (n-C12:0) + 2 H+ | cytoplasm | - | ECD_00972 | -
2-acyl-glycerophospho-ethanolamine acyltransferase (n-C12:0) | Dodecanoate (n-C12:0) + 2-Acyl-sn-glycero-3-phosphoethanolamine (n-C12:0) + ATP → Diphosphate + AMP + phosphatidylethanolamine (didodecanoyl, n-C12:0) | cytoplasm | - | ECD_02684 | -
2-acyl-glycerophospho-glycerol acyltransferase (n-C12:0) | Dodecanoate (n-C12:0) + ATP + 2-Acyl-sn-glycero-3-phosphoglycerol (n-C12:0) → Phosphatidylglycerol (didodecanoyl, n-C12:0) + Diphosphate + AMP | cytoplasm | - | ECD_02684 | -
acyl-(acyl carrier protein):phosphate acyltransferase (C14:0) | Phosphate + Myristoyl-ACP (n-C14:0ACP) + H+ → Tetradecanoyl-phosphate (n-C14:0) + acyl carrier protein | cytoplasm | - | ECD_01090 and ECD_01086 | -
acylphosphatase (C14:0) | Tetradecanoyl-phosphate (n-C14:0) + H2O → tetradecanoate (n-C14:0) + Phosphate + 2 H+ | cytoplasm | - | ECD_00972 | -
2-acyl-glycerophospho-ethanolamine acyltransferase (n-C14:0) | 2-Acyl-sn-glycero-3-phosphoethanolamine (n-C14:0) + tetradecanoate (n-C14:0) + ATP → Diphosphate + AMP + phosphatidylethanolamine (ditetradecanoyl, n-C14:0) | cytoplasm | - | ECD_02684 | -
2-acyl-glycerophospho-glycerol acyltransferase (n-C14:0) | ATP + tetradecanoate (n-C14:0) + 2-Acyl-sn-glycero-3-phosphoglycerol (n-C14:0) → Phosphatidylglycerol (ditetradecanoyl, n-C14:0) + Diphosphate + AMP | cytoplasm | - | ECD_02684 | -
acyl-(acyl carrier protein):phosphate acyltransferase (C14:1) | Phosphate + H+ + cis-tetradec-7-enoyl-[acyl-carrier protein] (n-C14:1) → Tetradecanoyl-phosphate (n-C14:1) + acyl carrier protein | cytoplasm | - | ECD_01090 and ECD_01086 | -
acylphosphatase (C14:1) | Tetradecanoyl-phosphate (n-C14:1) + H2O → Phosphate + tetradecenoate (n-C14:1) + 2 H+ | cytoplasm | - | ECD_00972 | -
2-acyl-glycerophospho-ethanolamine acyltransferase (n-C14:1) | 2-Acyl-sn-glycero-3-phosphoethanolamine (n-C14:1) + tetradecenoate (n-C14:1) + ATP → phosphatidylethanolamine (ditetradec-7-enoyl, n-C14:1) + Diphosphate + AMP | cytoplasm | - | ECD_02684 | -
2-acyl-glycerophospho-glycerol acyltransferase (n-C14:1) | ATP + tetradecenoate (n-C14:1) + 2-Acyl-sn-glycero-3-phosphoglycerol (n-C14:1) → Diphosphate + AMP + Phosphatidylglycerol (ditetradec-7-enoyl, n-C14:1) | cytoplasm | - | ECD_02684 | -
acyl-(acyl carrier protein):phosphate acyltransferase (C16:0) | Phosphate + Palmitoyl-ACP (n-C16:0ACP) + H+ → Hexadecanoyl-phosphate (n-C16:0) + acyl carrier protein | cytoplasm | - | ECD_01090 and ECD_01086 | -
acylphosphatase (C16:0) | Hexadecanoyl-phosphate (n-C16:0) + H2O → Phosphate + Hexadecanoate (n-C16:0) + 2 H+ | cytoplasm | - | ECD_00972 | -
2-acyl-glycerophospho-ethanolamine acyltransferase (n-C16:0) | Hexadecanoate (n-C16:0) + ATP + 2-Acyl-sn-glycero-3-phosphoethanolamine (n-C16:0) → phosphatidylethanolamine (dihexadecanoyl, n-C16:0) + Diphosphate + AMP | cytoplasm | 2.3.1.40 | ECD_02684 | -
2-acyl-glycerophospho-glycerol acyltransferase (n-C16:0) | Hexadecanoate (n-C16:0) + ATP + 2-Acyl-sn-glycero-3-phosphoglycerol (n-C16:0) → Phosphatidylglycerol (dihexadecanoyl, n-C16:0) + Diphosphate + AMP | cytoplasm | - | ECD_02684 | -
acyl-(acyl carrier protein):phosphate acyltransferase (C16:1) | Phosphate + cis-hexadec-9-enoyl-[acyl-carrier protein] (n-C16:1) + H+ → Hexadecanoyl-phosphate (n-C16:1) + acyl carrier protein | cytoplasm | - | ECD_01090 and ECD_01086 | -
acylphosphatase (C16:1) | Hexadecanoyl-phosphate (n-C16:1) + H2O → Phosphate + Hexadecenoate (n-C16:1) + 2 H+ | cytoplasm | - | ECD_00972 | -
2-acyl-glycerophospho-ethanolamine acyltransferase (n-C16:1) | ATP + 2-Acyl-sn-glycero-3-phosphoethanolamine (n-C16:1) + Hexadecenoate (n-C16:1) → Diphosphate + AMP + phosphatidylethanolamine (dihexadec-9enoyl, n-C16:1) | cytoplasm | - | ECD_02684 | -
2-acyl-glycerophospho-glycerol acyltransferase (n-C16:1) | ATP + Hexadecenoate (n-C16:1) + 2-Acyl-sn-glycero-3-phosphoglycerol (n-C16:1) → Diphosphate + AMP + Phosphatidylglycerol (dihexadec-9-enoyl, n-C16:1) | cytoplasm | - | ECD_02684 | -
acyl-(acyl carrier protein):phosphate acyltransferase (C18:0) | Phosphate + Octadecanoyl-ACP (n-C18:0ACP) + H+ → Octadecanoyl-phosphate (n-C18:0) + acyl carrier protein | cytoplasm | - | ECD_01090 and ECD_01086 | -
acylphosphatase (C18:0) | Octadecanoyl-phosphate (n-C18:0) + H2O → octadecanoate (n-C18:0) + 2 H+ + Phosphate | cytoplasm | - | ECD_00972 | -
2-acyl-glycerophospho-ethanolamine acyltransferase (n-C18:0) | octadecanoate (n-C18:0) + ATP + 2-Acyl-sn-glycero-3-phosphoethanolamine (n-C18:0) → phosphatidylethanolamine (dioctadecanoyl, n-C18:0) + Diphosphate + AMP | cytoplasm | 2.3.1.40 | ECD_02684 | -
2-acyl-glycerophospho-glycerol acyltransferase (n-C18:0) | octadecanoate (n-C18:0) + ATP + 2-Acyl-sn-glycero-3-phosphoglycerol (n-C18:0) → Phosphatidylglycerol (dioctadecanoyl, n-C18:0) + Diphosphate + AMP | cytoplasm | - | ECD_02684 | -
acyl-(acyl carrier protein):phosphate acyltransferase (C18:1) | cis-octadec-11-enoyl-[acyl-carrier protein] (n-C18:1) + Phosphate + H+ → acyl carrier protein + Octadecanoyl-phosphate (n-C18:1) | cytoplasm | - | ECD_01090 and ECD_01086 | -
acylphosphatase (C18:1) | H2O + Octadecanoyl-phosphate (n-C18:1) → Phosphate + octadecenoate (n-C18:1) + 2 H+ | cytoplasm | - | ECD_00972 | -